# Metabolic pathways - Verticillium dahliae (part 6 of 9)
KEGG pathway vda01100
Organism: Verticillium dahliae (Eukaryotes > Fungi > Ascomycetes > Sordariomycetes)
The steps and any description are KEGG's general ones. This genome's genes are matched to them by orthology.

Further reactions:
N-Acylsphingosine <=> Glucosylceramide. UDP-glucose + N-Acylsphingosine <=> UDP + Glucosylceramide (R01497, EC 2.4.1.80). Catalysed by ceramide glucosyltransferase: VDAG_09365.
Betaine aldehyde <=> Betaine. Betaine aldehyde + NAD+ + H2O <=> Betaine + NADH + 2 H+ (R02565, EC 1.2.1.8). Catalysed by betaine-aldehyde dehydrogenase: VDAG_09592.
Betaine aldehyde <=> Betaine. Betaine aldehyde + NADP+ + H2O <=> Betaine + NADPH + 2 H+ (R02566, EC 1.2.1.8). Catalysed by betaine-aldehyde dehydrogenase: VDAG_09592.
UDP-alpha-D-galactose <=> UDP-alpha-D-galactofuranose (R00505, EC 5.4.99.9). Catalysed by UDP-galactopyranose mutase: VDAG_03915.
Hexadecanoic acid <=> Palmitoyl-CoA. ATP + Hexadecanoic acid + CoA <=> AMP + Palmitoyl-CoA + Diphosphate (R01280, EC 6.2.1.3). Catalysed by long-chain-fatty-acid---CoA ligase: VDAG_00401, VDAG_03940, VDAG_05523.
Ubiquinone + NADH + H+ => Ubiquinol + NAD+. Ubiquinone + NADH + H+ + 4 H+ <=> Ubiquinol + NAD+ + 4 H+ (R11945, EC 7.1.1.2). Catalysed by NADH dehydrogenase (ubiquinone) Fe-S protein 1: VDAG_08889; NADH dehydrogenase (ubiquinone) Fe-S protein 2: VDAG_04247; NADH dehydrogenase (ubiquinone) Fe-S protein 3: VDAG_05475; NADH dehydrogenase (ubiquinone) Fe-S protein 7: VDAG_00072; NADH dehydrogenase (ubiquinone) Fe-S protein 8: VDAG_09558; NADH dehydrogenase (ubiquinone) flavoprotein 1: VDAG_05451; NADH dehydrogenase (ubiquinone) flavoprotein 2: VDAG_08648.
Ubiquinone + Succinate <=> Ubiquinol + Fumarate (R13223, EC 1.3.5.1). Catalysed by succinate dehydrogenase (ubiquinone) flavoprotein subunit: VDAG_04207; succinate dehydrogenase (ubiquinone) iron-sulfur subunit: VDAG_04438.
D-Ribose 5-phosphate <=> 5-Phospho-alpha-D-ribose 1-diphosphate. ATP + D-Ribose 5-phosphate <=> AMP + 5-Phospho-alpha-D-ribose 1-diphosphate (R01049, EC 2.7.6.1). Catalysed by ribose-phosphate pyrophosphokinase: VDAG_02939, VDAG_08430, VDAG_08878, VDAG_10128.
(Glc)3 (GlcNAc)2 (Man)9 (PP-Dol)1 + Protein asparagine <=> Dolichyl diphosphate + (Glc)3 (GlcNAc)2 (Man)9 (Asn)1. Protein asparagine + G00008 <=> Dolichyl diphosphate + G00009 (R05976, EC 2.4.99.18). Catalysed by dolichyl-diphosphooligosaccharide---protein glycosyltransferase: VDAG_03232; dolichyl-diphosphooligosaccharide---protein glycosyltransferase subunit 1 (ribophorin I): VDAG_04086; dolichyl-diphosphooligosaccharide---protein glycosyltransferase subunit 2 (ribophorin II): VDAG_01049; dolichyl-diphosphooligosaccharide---protein glycosyltransferase subunit DAD1/OST2: VDAG_03041; dolichyl-diphosphooligosaccharide---protein glycosyltransferase subunit 3/6: VDAG_06683; dolichyl-diphosphooligosaccharide---protein glycosyltransferase subunit DDOST/WBP1: VDAG_02665.
ADP + Orthophosphate <=> ATP + H2O. ATP + H2O <=> ADP + Orthophosphate (R00086, EC 3.6.1.5). Catalysed by Golgi apyrase: VDAG_10433.
D-Ribose 5-phosphate + D-Glyceraldehyde 3-phosphate + L-Glutamine <=> Pyridoxal phosphate. D-Ribose 5-phosphate + D-Glyceraldehyde 3-phosphate + L-Glutamine <=> Pyridoxal phosphate + L-Glutamate + 3 H2O + Orthophosphate (R10089, EC 4.3.3.6). Catalysed by pyridoxal 5'-phosphate synthase pdxS subunit: VDAG_09098.
2-Oxoadipate <=> Glutaryl-CoA. 2-Oxoadipate + CoA + NAD+ <=> Glutaryl-CoA + CO2 + NADH + H+ (R01933, EC 1.2.1.-). Catalysed by dihydrolipoyl dehydrogenase: VDAG_09433; 2-oxoglutarate dehydrogenase E2 component (dihydrolipoamide succinyltransferase): VDAG_08861.
3-Dehydroshikimate <=> 3,4-Dihydroxybenzoate. 3-Dehydroshikimate <=> 3,4-Dihydroxybenzoate + H2O (R01627, EC 4.2.1.118). Catalysed by 3-dehydroshikimate dehydratase: VDAG_08174.
Malonyl-[acyl-carrier protein] + Hexadecanoyl-[acp] <=> 3-Oxostearoyl-[acp]. Hexadecanoyl-[acp] + Malonyl-[acyl-carrier protein] <=> 3-Oxostearoyl-[acp] + Acyl-carrier protein + CO2 (R07762, EC 2.3.1.179, 2.3.1.199). Catalysed by 3-oxoacyl-[acyl-carrier-protein] synthase II: VDAG_06409; fatty acid elongase 3: VDAG_01393.
3-Oxostearoyl-[acp] <=> (3R)-3-Hydroxyoctadecanoyl-[acyl-carrier protein]. 3-Oxostearoyl-[acp] + NADPH + H+ <=> (3R)-3-Hydroxyoctadecanoyl-[acyl-carrier protein] + NADP+ (R07763, EC 1.1.1.100). Catalysed by 3-oxoacyl-[acyl-carrier protein] reductase: VDAG_00183, VDAG_01146, VDAG_03451, VDAG_07401, VDAG_07542.
Hexadecanoic acid <=> Palmitoyl-CoA. Palmitoyl-CoA + H2O <=> CoA + Hexadecanoic acid (R01274, EC 3.1.2.22). Catalysed by palmitoyl-protein thioesterase: VDAG_00725.
Palmitoyl-CoA + Retinol <=> CoA + Retinyl palmitate (R02367, EC 2.3.1.76). Catalysed by diacylglycerol O-acyltransferase 1: VDAG_06444.
Retinol <=> Retinal. Retinol + NAD+ <=> Retinal + NADH + H+ (R02124, EC 1.1.1.1). Catalysed by S-(hydroxymethyl)glutathione dehydrogenase / alcohol dehydrogenase: VDAG_00207; alcohol dehydrogenase, propanol-preferring: VDAG_03969, VDAG_04693, VDAG_07507, VDAG_08102, VDAG_10528.
Links Retinol and Retinyl ester. Acyl-CoA + Retinol <=> CoA + Retinyl ester (R02366, EC 2.3.1.76). Catalysed by diacylglycerol O-acyltransferase 1: VDAG_06444.
11-cis-Retinol <=> 11-cis-Retinyl palmitate. Palmitoyl-CoA + 11-cis-Retinol <=> CoA + 11-cis-Retinyl palmitate (R08381, EC 2.3.1.76). Catalysed by diacylglycerol O-acyltransferase 1: VDAG_06444.
CoA <=> Acyl-carrier protein. CoA + Apo-[acyl-carrier protein] <=> Adenosine 3',5'-bisphosphate + Acyl-carrier protein (R01625, EC 2.7.8.7, 2.7.8.-). Catalysed by holo-[acyl-carrier protein] synthase: VDAG_00515; 4'-phosphopantetheinyl transferase: VDAG_01918.
Hexadecanoyl-[acp] <=> Palmitoyl-CoA. Hexadecanoyl-[acp] + CoA <=> Palmitoyl-CoA + Acyl-carrier protein (R10700, EC 2.3.1.86). Catalysed by fatty acid synthase subunit beta, fungi type: VDAG_00631.
Malonyl-CoA <=> Very-long-chain 3-oxoacyl-CoA. Very-long-chain acyl-CoA + Malonyl-CoA <=> Very-long-chain 3-oxoacyl-CoA + CO2 + CoA (R10825, EC 2.3.1.199). Catalysed by fatty acid elongase 3: VDAG_01393.
Acetoacetyl-CoA <=> (S)-3-Hydroxybutanoyl-CoA. (S)-3-Hydroxybutanoyl-CoA + NADP+ <=> Acetoacetyl-CoA + NADPH + H+ (R01976, EC 1.1.1.157). Catalysed by 3-hydroxybutyryl-CoA dehydrogenase: VDAG_08517.
Episterol <=> 5,7,24(28)-Ergostatrienol. Episterol + 2 Ferrocytochrome b5 + Oxygen + 2 H+ <=> 5,7,24(28)-Ergostatrienol + 2 Ferricytochrome b5 + 2 H2O (R07505). Catalysed by Delta7-sterol 5-desaturase: VDAG_00248, VDAG_06314.
24-Methylenecholesterol <=> 24-epi-Campesterol. 24-Methylenecholesterol + NADPH + H+ <=> 24-epi-Campesterol + NADP+ (R11096, EC 1.3.1.-). Catalysed by Delta24-sterol reductase: VDAG_07125.
Carnosine <=> beta-Alanyl-N(pi)-methyl-L-histidine. S-Adenosyl-L-methionine + Carnosine <=> S-Adenosyl-L-homocysteine + beta-Alanyl-N(pi)-methyl-L-histidine (R02144, EC 2.1.1.22). Catalysed by carnosine N-methyltransferase: VDAG_04669.
3-Oxopropanoate <=> beta-Alanine. beta-Alanine + 2-Oxoglutarate <=> 3-Oxopropanoate + L-Glutamate (R00908, EC 2.6.1.19). Catalysed by 4-aminobutyrate aminotransferase / (S)-3-amino-2-methylpropionate transaminase: VDAG_04571, VDAG_06397.
Methylmalonate <=> (R)-Methylmalonyl-CoA. Methylmalonate + CoA + ATP <=> (R)-Methylmalonyl-CoA + AMP + Diphosphate (R03383, EC 6.2.1.-). Catalysed by malonyl-CoA/methylmalonyl-CoA synthetase: VDAG_01098.
Propanoyl-CoA <=> 2-Methylacetoacetyl-CoA. Propanoyl-CoA + Acetyl-CoA <=> CoA + 2-Methylacetoacetyl-CoA (R00927, EC 2.3.1.16). Catalysed by acetyl-CoA acyltransferase 1: VDAG_01631, VDAG_04957, VDAG_08146, VDAG_08250, VDAG_09090.
Propanoyl-CoA <=> Enzyme N6-(S-propyldihydrolipoyl)lysine. Propanoyl-CoA + Enzyme N6-(dihydrolipoyl)lysine <=> CoA + Enzyme N6-(S-propyldihydrolipoyl)lysine (R10998, EC 2.3.1.168). Catalysed by 2-oxoisovalerate dehydrogenase E2 component (dihydrolipoyl transacylase): VDAG_04361.
L-Glutamate <=> L-Glutamine. L-Glutamine + H2O <=> L-Glutamate + Ammonia (R00256, EC 6.3.5.5). Catalysed by carbamoyl-phosphate synthase large subunit: VDAG_04183; carbamoyl-phosphate synthase small subunit: VDAG_00348; carbamoyl-phosphate synthase / aspartate carbamoyltransferase: VDAG_00477.
2-Oxoglutaramate <=> 2-Oxoglutarate. 2-Oxoglutaramate + H2O <=> 2-Oxoglutarate + Ammonia (R00269, EC 3.5.1.3). Catalysed by omega-amidase: VDAG_00136.
L-Glutamate <=> (S)-1-Pyrroline-5-carboxylate. (S)-1-Pyrroline-5-carboxylate + NAD+ + 2 H2O <=> L-Glutamate + NADH + H+ (R00707, EC 1.2.1.88). Catalysed by 1-pyrroline-5-carboxylate dehydrogenase: VDAG_03218.
2-Oxoglutarate <=> L-Glutamate. L-Glutamate + NAD+ + H2O <=> 2-Oxoglutarate + Ammonia + NADH + H+ (R00243, EC 1.4.1.2). Catalysed by glutamate dehydrogenase: VDAG_05703.
Glycine + 2-Oxoglutarate <=> Glyoxylate + L-Glutamate. Glycine + H2O + Oxygen <=> Glyoxylate + Ammonia + Hydrogen peroxide (R00366, EC 1.4.3.3). Catalysed by D-amino-acid oxidase: VDAG_02236, VDAG_09915.
Glyoxylate <=> (4R)-4-Hydroxy-2-oxoglutarate. (4R)-4-Hydroxy-2-oxoglutarate <=> Pyruvate + Glyoxylate (R00471, EC 4.1.3.16). Catalysed by 4-hydroxy-2-oxoglutarate aldolase: VDAG_01702, VDAG_02228, VDAG_04788, VDAG_07257, VDAG_10050, VDAG_10512.
(4R)-4-Hydroxy-2-oxoglutarate <=> L-erythro-4-Hydroxyglutamate. L-erythro-4-Hydroxyglutamate + 2-Oxoglutarate <=> (4R)-4-Hydroxy-2-oxoglutarate + L-Glutamate (R05052, EC 2.6.1.1). Catalysed by aspartate aminotransferase, cytoplasmic: VDAG_10169; aspartate aminotransferase, mitochondrial: VDAG_01258.
L-erythro-4-Hydroxyglutamate <=> L-1-Pyrroline-3-hydroxy-5-carboxylate. L-1-Pyrroline-3-hydroxy-5-carboxylate + NAD+ + 2 H2O <=> L-erythro-4-Hydroxyglutamate + NADH + H+ (R04444, EC 1.2.1.88). Catalysed by 1-pyrroline-5-carboxylate dehydrogenase: VDAG_03218.
L-erythro-4-Hydroxyglutamate <=> L-1-Pyrroline-3-hydroxy-5-carboxylate. L-1-Pyrroline-3-hydroxy-5-carboxylate + NADP+ + 2 H2O <=> L-erythro-4-Hydroxyglutamate + NADPH + H+ (R04445, EC 1.2.1.88). Catalysed by 1-pyrroline-5-carboxylate dehydrogenase: VDAG_03218.
L-erythro-4-Hydroxyglutamate <=> L-4-Hydroxyglutamate semialdehyde. L-erythro-4-Hydroxyglutamate + NADH + H+ <=> L-4-Hydroxyglutamate semialdehyde + NAD+ + H2O (R05051, EC 1.2.1.88). Catalysed by 1-pyrroline-5-carboxylate dehydrogenase: VDAG_03218.
L-Serine + Glyoxylate <=> Glycine + Hydroxypyruvate. L-Serine + Pyruvate <=> Hydroxypyruvate + L-Alanine (R00585, EC 2.6.1.51). Catalysed by alanine-glyoxylate transaminase / serine-glyoxylate transaminase / serine-pyruvate transaminase: VDAG_10001.
Pyridoxine <=> Pyridoxine phosphate. ATP + Pyridoxine <=> ADP + Pyridoxine phosphate (R01909, EC 2.7.1.35). Catalysed by pyridoxine kinase: VDAG_04313.
Glycine <=> L-Threonine. L-Threonine <=> Glycine + Acetaldehyde (R00751, EC 4.1.2.48). Catalysed by threonine aldolase: VDAG_03037.
alpha-Aminopropiononitrile <=> Alanine. alpha-Aminopropiononitrile + 2 H2O <=> Alanine + Ammonia (R03542, EC 3.5.5.1). Catalysed by nitrilase: VDAG_04839, VDAG_07690, VDAG_10119.
gamma-Amino-gamma-cyanobutanoate <=> Glutamate. gamma-Amino-gamma-cyanobutanoate + 2 H2O <=> Glutamate + Ammonia (R01887, EC 3.5.5.1). Catalysed by nitrilase: VDAG_04839, VDAG_07690, VDAG_10119.
Pyruvate <=> (S)-Lactate. (S)-Lactate + 2 Ferricytochrome c <=> Pyruvate + 2 Ferrocytochrome c + 2 H+ (R00196, EC 1.1.2.3). Catalysed by L-lactate dehydrogenase (cytochrome): VDAG_01430, VDAG_07256, VDAG_08961.
Acetate <=> Acetyl-CoA. Acetyl-CoA + H2O <=> CoA + Acetate (R00227, EC 3.1.2.1). Catalysed by acetyl-CoA hydrolase: VDAG_07866.
Acetaldehyde <=> Acetate. Acetaldehyde + NAD+ + H2O <=> Acetate + NADH + H+ (R00710, EC 1.2.1.3). Catalysed by aldehyde dehydrogenase (NAD+): VDAG_01179, VDAG_02013, VDAG_06372, VDAG_07327, VDAG_08802, VDAG_09789.
Pyruvate <=> (R)-Lactate. (R)-Lactate + 2 Ferricytochrome c <=> Pyruvate + 2 Ferrocytochrome c + 2 H+ (R00197, EC 1.1.2.4). Catalysed by D-lactate dehydrogenase (cytochrome): VDAG_02529, VDAG_06870.
Acetyl phosphate <=> Acetate. Acetyl phosphate + H2O <=> Acetate + Orthophosphate (R00317, EC 3.6.1.7). Catalysed by acylphosphatase: VDAG_03245.
Pyruvate <=> Acetyl-CoA. Pyruvate + CoA + NAD+ <=> Acetyl-CoA + CO2 + NADH + H+ (R00209, EC 1.2.1.104). Catalysed by pyruvate dehydrogenase E1 component subunit alpha: VDAG_06356; pyruvate dehydrogenase E1 component subunit beta: VDAG_01642; dihydrolipoyl dehydrogenase: VDAG_09433; pyruvate dehydrogenase E2 component (dihydrolipoyllysine-residue acetyltransferase): VDAG_08164.
Pyruvate <=> (S)-Lactate. (S)-Lactate + NAD+ <=> Pyruvate + NADH + H+ (R00703, EC 1.1.1.27). Catalysed by L-lactate dehydrogenase: VDAG_02077.
Pyruvate <=> (R)-Lactate. (R)-Lactate + NAD+ <=> Pyruvate + NADH + H+ (R00704, EC 1.1.1.28). Catalysed by D-lactate dehydrogenase: VDAG_02848.
Pyruvate <=> L-Cysteine. L-Cysteine + H2O <=> Hydrogen sulfide + Pyruvate + Ammonia (R00782, EC 4.4.1.1). Catalysed by cystathionine gamma-lyase: VDAG_03307.
L-Cystine <=> Thiocysteine. L-Cystine + H2O <=> Pyruvate + Ammonia + Thiocysteine (R02408, EC 4.4.1.1). Catalysed by cystathionine gamma-lyase: VDAG_03307.
L-Cysteate <=> 3-Sulfopyruvate. L-Cysteate + 2-Oxoglutarate <=> 3-Sulfopyruvate + L-Glutamate (R02433, EC 2.6.1.1). Catalysed by aspartate aminotransferase, cytoplasmic: VDAG_10169; aspartate aminotransferase, mitochondrial: VDAG_01258.
Pyruvate <=> Mercaptopyruvate. Mercaptopyruvate + Thioredoxin <=> Hydrogen sulfide + Pyruvate + Thioredoxin disulfide (R03105, EC 2.8.1.2). Catalysed by thiosulfate/3-mercaptopyruvate sulfurtransferase: VDAG_06046.
3-Sulfinylpyruvate <=> 3-Sulfino-L-alanine. 3-Sulfino-L-alanine + 2-Oxoglutarate <=> 3-Sulfinylpyruvate + L-Glutamate (R02619, EC 2.6.1.1). Catalysed by aspartate aminotransferase, cytoplasmic: VDAG_10169; aspartate aminotransferase, mitochondrial: VDAG_01258.
3-Sulfino-L-alanine <=> L-Cysteine. L-Cysteine + Oxygen <=> 3-Sulfino-L-alanine (R00893, EC 1.13.11.20). Catalysed by cysteine dioxygenase: VDAG_00530.
L-Cysteine + [Enzyme]-cysteine <=> [Enzyme]-S-sulfanylcysteine. [Enzyme]-cysteine + L-Cysteine <=> [Enzyme]-S-sulfanylcysteine + L-Alanine (R07460, EC 2.8.1.7). Catalysed by cysteine desulfurase: VDAG_08632.
3-Sulfino-L-alanine <=> Hypotaurine. 3-Sulfino-L-alanine <=> Hypotaurine + CO2 (R02466, EC 4.1.1.15). Catalysed by glutamate decarboxylase: VDAG_01819, VDAG_02259, VDAG_08189.
Taurine <=> L-Cysteate. L-Cysteate <=> Taurine + CO2 (R01682, EC 4.1.1.15). Catalysed by glutamate decarboxylase: VDAG_01819, VDAG_02259, VDAG_08189.
Hypotaurine <=> Taurine. Hypotaurine + NADPH + H+ + Oxygen <=> Taurine + NADP+ + H2O (R12959, EC 1.8.1.-). Catalysed by dimethylaniline monooxygenase (N-oxide forming) / hypotaurine monooxygenase: VDAG_00735.
Pyruvate <=> (R)-Lactate. Pyruvate + (R)-2-Hydroxyglutarate <=> (R)-Lactate + 2-Oxoglutarate (R11593, EC 1.1.99.40). Catalysed by (R)-2-hydroxyglutarate---pyruvate transhydrogenase: VDAG_03746.
Mercaptopyruvate <=> L-Cysteine. L-Cysteine + 2-Oxoglutarate <=> Mercaptopyruvate + Glutamate (R00896, EC 2.6.1.1). Catalysed by aspartate aminotransferase, cytoplasmic: VDAG_10169; aspartate aminotransferase, mitochondrial: VDAG_01258.
Phosphoenolpyruvate <=> Pyruvate. Nucleoside triphosphate + Pyruvate <=> NDP + Phosphoenolpyruvate (R02320, EC 2.7.1.40). Catalysed by pyruvate kinase: VDAG_01206.
Oxaloacetate <=> L-Aspartate. L-Aspartate + H2O + Oxygen <=> Oxaloacetate + Ammonia + Hydrogen peroxide (R00357, EC 1.4.3.2). Catalysed by L-amino-acid oxidase: VDAG_02063, VDAG_06185.
Glyoxylate <=> Glycolate. Glycolate + NAD+ <=> Glyoxylate + NADH + H+ (R00717, EC 1.1.1.26). Catalysed by glyoxylate reductase: VDAG_07815.
2-Oxoglutarate <=> Succinyl-CoA. 2-Oxoglutarate + CoA + NAD+ <=> Succinyl-CoA + CO2 + NADH + H+ (R08549, EC 1.2.1.105). Catalysed by 2-oxoglutarate dehydrogenase E1 component: VDAG_10018; dihydrolipoyl dehydrogenase: VDAG_09433; 2-oxoglutarate dehydrogenase E2 component (dihydrolipoamide succinyltransferase): VDAG_08861.
trans,trans-Farnesyl diphosphate <=> Squalene. 2 trans,trans-Farnesyl diphosphate + NADPH + H+ <=> Squalene + 2 Diphosphate + NADP+ (R06223, EC 2.5.1.21). Catalysed by farnesyl-diphosphate farnesyltransferase: VDAG_06011.
Lanosterol <=> 4,4-Dimethyl-5alpha-cholesta-8,14,24-trien-3beta-ol. Lanosterol + 6 Reduced ferredoxin + 6 H+ + 3 Oxygen <=> 4,4-Dimethyl-5alpha-cholesta-8,14,24-trien-3beta-ol + Formate + 6 Oxidized ferredoxin + 4 H2O (R12323, EC 1.14.15.36). Catalysed by sterol 14alpha-demethylase: VDAG_04380.
Zymosterol <=> 5alpha-Cholesta-7,24-dien-3beta-ol (R04804, EC 5.3.3.5). Catalysed by cholestenol Delta-isomerase: VDAG_03817, VDAG_05867.
Desmosterol <=> Cholesterol. Cholesterol + NADP+ <=> Desmosterol + H+ + NADPH (R01457, EC 1.3.1.72). Catalysed by Delta24-sterol reductase: VDAG_07125.
7-Dehydrodesmosterol <=> 7-Dehydrocholesterol. 7-Dehydrodesmosterol + NADPH + H+ <=> 7-Dehydrocholesterol + NADP+ (R07507, EC 1.3.1.72). Catalysed by Delta24-sterol reductase: VDAG_07125.
Succinate semialdehyde <=> 2,4-Dihydroxyhept-2-enedioate. Succinate semialdehyde + Pyruvate <=> 2,4-Dihydroxyhept-2-enedioate (R01647, EC 4.1.2.52). Catalysed by 4-hydroxy-2-oxoheptanedioate aldolase: VDAG_08165.
Lathosterol <=> 5alpha-Cholesta-7,24-dien-3beta-ol. Lathosterol + NADP+ <=> 5alpha-Cholesta-7,24-dien-3beta-ol + NADPH + H+ (R05703, EC 1.3.1.72). Catalysed by Delta24-sterol reductase: VDAG_07125.
2-Methylpropanoyl-CoA <=> 2-Methylprop-2-enoyl-CoA. 2-Methylpropanoyl-CoA + Acceptor <=> 2-Methylprop-2-enoyl-CoA + Reduced acceptor (R02661, EC 1.3.8.5, 1.3.8.7). Catalysed by acyl-CoA dehydrogenase: VDAG_01186, VDAG_03899, VDAG_08463; short-chain 2-methylacyl-CoA dehydrogenase: VDAG_09908.
2-Methylprop-2-enoyl-CoA <=> (S)-3-Hydroxyisobutyryl-CoA. 2-Methylprop-2-enoyl-CoA + H2O <=> (S)-3-Hydroxyisobutyryl-CoA (R04224, EC 4.2.1.17). Catalysed by enoyl-CoA hydratase: VDAG_02910, VDAG_03757, VDAG_07710.
(S)-3-Hydroxyisobutyryl-CoA <=> (S)-3-Hydroxyisobutyrate. (S)-3-Hydroxyisobutyryl-CoA + H2O <=> CoA + (S)-3-Hydroxyisobutyrate (R05064, EC 3.1.2.4). Catalysed by 3-hydroxyisobutyryl-CoA hydrolase: VDAG_09241.
(S)-3-Hydroxyisobutyrate <=> (S)-Methylmalonate semialdehyde. (S)-3-Hydroxyisobutyrate + NAD+ <=> (S)-Methylmalonate semialdehyde + NADH + H+ (R05066, EC 1.1.1.31). Catalysed by 3-hydroxyisobutyrate/3-hydroxypropionate dehydrogenase: VDAG_07909.
(S)-Methylmalonate semialdehyde <=> Propanoyl-CoA. (S)-Methylmalonate semialdehyde + CoA + NAD+ <=> Propanoyl-CoA + CO2 + NADH + H+ (R00935, EC 1.2.1.27). Catalysed by malonate-semialdehyde dehydrogenase (acetylating) / methylmalonate-semialdehyde dehydrogenase: VDAG_04128.
(S)-Methylmalonate semialdehyde <=> Methylmalonate. (S)-Methylmalonate semialdehyde + NAD+ + H2O <=> Methylmalonate + NADH + H+ (R03869, EC 1.2.1.3). Catalysed by aldehyde dehydrogenase (NAD+): VDAG_01179, VDAG_02013, VDAG_06372, VDAG_07327, VDAG_08802, VDAG_09789.
(S)-Methylmalonate semialdehyde <=> L-3-Aminoisobutanoate. L-3-Aminoisobutanoate + 2-Oxoglutarate <=> (S)-Methylmalonate semialdehyde + L-Glutamate (R04188, EC 2.6.1.22). Catalysed by 4-aminobutyrate aminotransferase / (S)-3-amino-2-methylpropionate transaminase: VDAG_04571, VDAG_06397.
2-Methylpropanoyl-CoA <=> [Dihydrolipoyllysine-residue (2-methylpropanoyl)transferase] S-(2-methylpropanoyl)dihydrolipoyllysine. 2-Methylpropanoyl-CoA + Enzyme N6-(dihydrolipoyl)lysine <=> CoA + [Dihydrolipoyllysine-residue (2-methylpropanoyl)transferase] S-(2-methylpropanoyl)dihydrolipoyllysine (R02662, EC 2.3.1.168). Catalysed by 2-oxoisovalerate dehydrogenase E2 component (dihydrolipoyl transacylase): VDAG_04361.
(9Z,12Z,15Z)-Octadecatrienoic acid <=> Phosphatidylcholine. Phosphatidylcholine + H2O <=> 1-Acyl-sn-glycero-3-phosphocholine + (9Z,12Z,15Z)-Octadecatrienoic acid (R07859, EC 3.1.1.4). Catalysed by TAG lipase / steryl ester hydrolase / phospholipase A2 / LPA acyltransferase: VDAG_06760; cytosolic phospholipase A2: VDAG_00734.
Phosphatidylcholine <=> Phosphatidate. Phosphatidylcholine + H2O <=> Phosphatidate + Choline (R01310, EC 3.1.4.4). Catalysed by phospholipase D1/2: VDAG_00503, VDAG_01826, p1.
Phenylpyruvate <=> 2-Hydroxyphenylacetate. Phenylpyruvate + Oxygen <=> 2-Hydroxyphenylacetate + CO2 (R01372, EC 1.13.11.27). Catalysed by 4-hydroxyphenylpyruvate dioxygenase: VDAG_03922.
L-Phenylalanine <=> Phenylpyruvate. L-Phenylalanine + H2O + Oxygen <=> Phenylpyruvate + Ammonia + Hydrogen peroxide (R00689, EC 1.4.3.2). Catalysed by L-amino-acid oxidase: VDAG_02063, VDAG_06185.
2-Phenylacetamide <=> Phenylacetic acid. 2-Phenylacetamide + H2O <=> Phenylacetic acid + Ammonia (R02540, EC 3.5.1.4). Catalysed by amidase: VDAG_02553, VDAG_03891, VDAG_07646, VDAG_08737, VDAG_09707.
2,5-Dihydroxybenzoate <=> Maleylpyruvate. 2,5-Dihydroxybenzoate + Oxygen <=> Maleylpyruvate (R02656, EC 1.13.11.4). Catalysed by gentisate 1,2-dioxygenase: VDAG_09609.
3-Fumarylpyruvate <=> Fumarate + Pyruvate. 3-Fumarylpyruvate + H2O <=> Fumarate + Pyruvate (R01085, EC 3.7.1.5). Catalysed by acylpyruvate hydrolase: VDAG_04106.
L-Phenylalanine <=> 2-Phenylacetamide. L-Phenylalanine + Oxygen <=> 2-Phenylacetamide + CO2 (R00698, EC 1.11.1.21). Catalysed by catalase-peroxidase: VDAG_02834, VDAG_04826.
L-Tyrosine + 3,4-Dihydroxy-L-phenylalanine <=> Dopaquinone. 3,4-Dihydroxy-L-phenylalanine + L-Tyrosine + Oxygen <=> Dopaquinone + 3,4-Dihydroxy-L-phenylalanine + H2O (R02078, EC 1.14.18.1). Catalysed by tyrosinase: VDAG_03034, VDAG_04798, VDAG_05971, VDAG_07137, VDAG_09765, VDAG_10051, VDAG_10407.
Mandelonitrile <=> Prunasin. Prunasin + H2O <=> Mandelonitrile + D-Glucose (R02558, EC 3.2.1.21). Catalysed by beta-glucosidase: VDAG_06333, VDAG_07593; beta-glucosidase: VDAG_00134, VDAG_01062, VDAG_01263, VDAG_02542, VDAG_02717, VDAG_03973, VDAG_05580, VDAG_05611, VDAG_06279, VDAG_08139, VDAG_08240, VDAG_08263, VDAG_09280, VDAG_09393, VDAG_09750.
Prunasin <=> Amygdalin. Prunasin + D-Glucose <=> Amygdalin + H2O (R02985, EC 3.2.1.21). Catalysed by beta-glucosidase: VDAG_06333, VDAG_07593; beta-glucosidase: VDAG_00134, VDAG_01062, VDAG_01263, VDAG_02542, VDAG_02717, VDAG_03973, VDAG_05580, VDAG_05611, VDAG_06279, VDAG_08139, VDAG_08240, VDAG_08263, VDAG_09280, VDAG_09393, VDAG_09750.
Caffeate <=> Caffeoyl-CoA. ATP + Caffeate + CoA <=> AMP + Diphosphate + Caffeoyl-CoA (R01943, EC 6.2.1.12). Catalysed by 4-coumarate--CoA ligase: VDAG_01176, VDAG_03390, VDAG_08662.
Quercetin <=> Isoquercitrin. Isoquercitrin + H2O <=> Quercetin + beta-D-Glucose (R13065, EC 3.2.1.21). Catalysed by beta-glucosidase: VDAG_00134, VDAG_01062, VDAG_01263, VDAG_02542, VDAG_02717, VDAG_03973, VDAG_05580, VDAG_05611, VDAG_06279, VDAG_08139, VDAG_08240, VDAG_08263, VDAG_09280, VDAG_09393, VDAG_09750.
Ferulate <=> Feruloyl-CoA. ATP + Ferulate + CoA <=> AMP + Diphosphate + Feruloyl-CoA (R02194, EC 6.2.1.12). Catalysed by 4-coumarate--CoA ligase: VDAG_01176, VDAG_03390, VDAG_08662.
Sinapate <=> Sinapoyl-CoA. ATP + Sinapate + CoA <=> AMP + Diphosphate + Sinapoyl-CoA (R02221, EC 6.2.1.12). Catalysed by 4-coumarate--CoA ligase: VDAG_01176, VDAG_03390, VDAG_08662.
5-Hydroxyferulic acid <=> 5-Hydroxyferuloyl-CoA. 5-Hydroxyferulic acid + CoA + ATP <=> 5-Hydroxyferuloyl-CoA + AMP + Diphosphate (R06583, EC 6.2.1.12). Catalysed by 4-coumarate--CoA ligase: VDAG_01176, VDAG_03390, VDAG_08662.
4-Coumaryl alcohol <=> p-Hydroxyphenyl lignin (R04007, EC 1.11.1.21). Catalysed by catalase-peroxidase: VDAG_02834, VDAG_04826.
Coniferyl alcohol <=> Guaiacyl lignin (R02596, EC 1.11.1.21). Catalysed by catalase-peroxidase: VDAG_02834, VDAG_04826.
Sinapyl alcohol <=> Syringyl lignin (R03919, EC 1.11.1.21). Catalysed by catalase-peroxidase: VDAG_02834, VDAG_04826.
GMP <=> GDP. GDP + H2O <=> GMP + Orthophosphate (R00328, EC 3.6.1.5). Catalysed by Golgi apyrase: VDAG_10433.
GDP <=> GTP. GTP + H2O <=> GDP + Orthophosphate (R00335, EC 3.6.1.5). Catalysed by Golgi apyrase: VDAG_10433.
Guanosine 3'-diphosphate 5'-triphosphate <=> Guanosine 3',5'-bis(diphosphate). Guanosine 3'-diphosphate 5'-triphosphate + H2O <=> Guanosine 3',5'-bis(diphosphate) + Orthophosphate (R03409, EC 3.6.1.11). Catalysed by exopolyphosphatase: VDAG_00274, VDAG_07962.
GDP <=> GTP. GTP + Pyruvate <=> GDP + Phosphoenolpyruvate (R00430, EC 2.7.1.40). Catalysed by pyruvate kinase: VDAG_01206.
GTP <=> 3',5'-Cyclic GMP. GTP <=> 3',5'-Cyclic GMP + Diphosphate (R00434, EC 4.6.1.1). Catalysed by adenylate cyclase: VDAG_04508.
1,7-Dimethylxanthine <=> 1,7-Dimethyluric acid. 1,7-Dimethylxanthine + Oxygen + H2O <=> 1,7-Dimethyluric acid + Hydrogen peroxide (R07977, EC 1.17.3.2). Catalysed by xanthine dehydrogenase/oxidase: VDAG_07735.
dGTP <=> dGMP. dGTP + H2O <=> dGMP + Diphosphate (R01855, EC 3.6.1.-). Catalysed by XTP/dITP diphosphohydrolase: VDAG_08301.
Deoxyguanosine <=> dGMP. dGMP + H2O <=> Deoxyguanosine + Orthophosphate (R01968, EC 3.1.3.89). Catalysed by 5'-deoxynucleotidase: VDAG_01665.
Dihydrofolate <=> Folate. Dihydrofolate + NAD+ <=> Folate + NADH + H+ (R02235, EC 1.5.1.3). Catalysed by dihydrofolate reductase: VDAG_06417.
Folate <=> Tetrahydrofolate. Tetrahydrofolate + 2 NAD+ <=> Folate + 2 NADH + 2 H+ (R00937, EC 1.5.1.3). Catalysed by dihydrofolate reductase: VDAG_06417.
Tetrahydrofolate <=> 10-Formyltetrahydrofolate. 10-Formyltetrahydrofolate + H2O <=> Formate + Tetrahydrofolate (R00944, EC 3.5.1.10). Catalysed by formyltetrahydrofolate deformylase: VDAG_09704.
5,10-Methylenetetrahydrofolate <=> 5-Methyltetrahydrofolate. 5-Methyltetrahydrofolate + NADP+ <=> 5,10-Methylenetetrahydrofolate + NADPH + H+ (R01224, EC 1.5.1.53). Catalysed by methylenetetrahydrofolate reductase (NADPH): VDAG_00463, VDAG_08410.
Folinic acid <=> 5,10-Methenyltetrahydrofolate. ATP + Folinic acid + H+ <=> ADP + Orthophosphate + 5,10-Methenyltetrahydrofolate (R02301, EC 6.3.3.2). Catalysed by 5-formyltetrahydrofolate cyclo-ligase: VDAG_00400.
Tetrahydrofolate <=> 10-Formyltetrahydrofolate. L-Methionyl-tRNA + 10-Formyltetrahydrofolate <=> Tetrahydrofolate + N-Formylmethionyl-tRNA (R03940, EC 2.1.2.9). Catalysed by methionyl-tRNA formyltransferase: VDAG_00046.
Tetrahydrofolate <=> 5,10-Methenyltetrahydrofolate. 5'-Phosphoribosylglycinamide + 5,10-Methenyltetrahydrofolate + H2O <=> 5'-Phosphoribosyl-N-formylglycinamide + Tetrahydrofolate (R04326, EC 2.1.2.2). Catalysed by phosphoribosylglycinamide formyltransferase: VDAG_02344.
Folate <=> Tetrahydrofolate. Tetrahydrofolate + 2 NADP+ <=> Folate + 2 NADPH + 2 H+ (R00940, EC 1.5.1.3). Catalysed by dihydrofolate reductase: VDAG_06417.
Dihydrofolate <=> Folate. Dihydrofolate + NADP+ <=> Folate + NADPH + H+ (R02236, EC 1.5.1.3). Catalysed by dihydrofolate reductase: VDAG_06417.
L-Methionine <=> 4-Methylthio-2-oxobutanoic acid. L-Methionine + H2O + Oxygen <=> 4-Methylthio-2-oxobutanoic acid + Ammonia + Hydrogen peroxide (R00648, EC 1.4.3.2). Catalysed by L-amino-acid oxidase: VDAG_02063, VDAG_06185.
Thiosulfate <=> Sulfite. Thiosulfate + Cyanide ion <=> Sulfite + Thiocyanate (R01931, EC 2.8.1.1). Catalysed by thiosulfate/3-mercaptopyruvate sulfurtransferase: VDAG_06046.
Sulfate <=> Adenylyl sulfate. ADP + Sulfate <=> Orthophosphate + Adenylyl sulfate (R00530, EC 2.7.7.5). Catalysed by sulfate adenylyltransferase (ADP) / ATP adenylyltransferase: VDAG_09747.
Adenylyl sulfate <=> P1,P4-Bis(5'-adenosyl)tetraphosphate. Adenylyl sulfate + ATP <=> Sulfate + P1,P4-Bis(5'-adenosyl)tetraphosphate (R01618, EC 2.7.7.53). Catalysed by sulfate adenylyltransferase (ADP) / ATP adenylyltransferase: VDAG_09747.
ADP <=> AMP. ADP + H2O <=> AMP + Orthophosphate (R00122, EC 3.6.1.5). Catalysed by Golgi apyrase: VDAG_10433.
AMP <=> Adenosine. ATP + Adenosine <=> ADP + AMP (R00185, EC 2.7.1.20). Catalysed by adenosine kinase: VDAG_05941.
AMP <=> Adenine. AMP + Diphosphate <=> Adenine + 5-Phospho-alpha-D-ribose 1-diphosphate (R00190, EC 2.4.2.7). Catalysed by adenine phosphoribosyltransferase: VDAG_06082.
P1,P4-Bis(5'-adenosyl)tetraphosphate <=> ADP. ADP + ATP <=> Orthophosphate + P1,P4-Bis(5'-adenosyl)tetraphosphate (R00126, EC 2.7.7.53). Catalysed by sulfate adenylyltransferase (ADP) / ATP adenylyltransferase: VDAG_09747.
ATP <=> 3',5'-Cyclic AMP. ATP <=> 3',5'-Cyclic AMP + Diphosphate (R00089, EC 4.6.1.1). Catalysed by adenylate cyclase: VDAG_04508.
dATP <=> dADP. dATP + Pyruvate <=> dADP + Phosphoenolpyruvate (R01138, EC 2.7.1.40). Catalysed by pyruvate kinase: VDAG_01206.
dADP <=> dAMP. ATP + dAMP <=> ADP + dADP (R01547, EC 2.7.4.3). Catalysed by adenylate kinase: VDAG_01229; adenylate kinase: VDAG_08302.
dAMP <=> Deoxyadenosine. dAMP + H2O <=> Deoxyadenosine + Orthophosphate (R02088, EC 3.1.3.89). Catalysed by 5'-deoxynucleotidase: VDAG_01665.
Deoxyadenosine <=> Deoxyinosine. Deoxyadenosine + H2O <=> Deoxyinosine + Ammonia (R02556, EC 3.5.4.4). Catalysed by adenosine deaminase: VDAG_08025; adenosine deaminase CECR1: VDAG_00176, VDAG_05486, VDAG_08076.
Sulfite <=> Sulfate. Sulfite + Oxygen + H2O <=> Sulfate + Hydrogen peroxide (R00533, EC 1.8.3.1). Catalysed by sulfite oxidase: VDAG_06744, VDAG_10513.
Hydrogen sulfide <=> S-Sulfanylglutathione. Hydrogen sulfide + Glutathione + Quinone <=> S-Sulfanylglutathione + Hydroquinone (R11929, EC 1.8.5.8). Catalysed by eukaryotic sulfide quinone oxidoreductase: VDAG_03703.
L-Methionine <=> L-Methionine S-oxide. L-Methionine + Thioredoxin disulfide + H2O <=> L-Methionine S-oxide + Thioredoxin (R02025, EC 1.8.4.14). Catalysed by L-methionine (R)-S-oxide reductase: VDAG_00130.
1-(5'-Phosphoribosyl)-5-amino-4-imidazolecarboxamide <=> 5-Amino-4-imidazolecarboxyamide. 1-(5'-Phosphoribosyl)-5-amino-4-imidazolecarboxamide + Diphosphate <=> 5-Amino-4-imidazolecarboxyamide + 5-Phospho-alpha-D-ribose 1-diphosphate (R04378, EC 2.4.2.7). Catalysed by adenine phosphoribosyltransferase: VDAG_06082.
Hypoxanthine <=> Adenine. Adenine + H2O <=> Hypoxanthine + Ammonia (R01244, EC 3.5.4.2). Catalysed by adenine deaminase: VDAG_07728.
3-Methyl-2-oxobutanoic acid <=> [Dihydrolipoyllysine-residue (2-methylpropanoyl)transferase] S-(2-methylpropanoyl)dihydrolipoyllysine. 3-Methyl-2-oxobutanoic acid + Enzyme N6-(lipoyl)lysine <=> [Dihydrolipoyllysine-residue (2-methylpropanoyl)transferase] S-(2-methylpropanoyl)dihydrolipoyllysine + CO2 (R01701, EC 1.2.4.4). Catalysed by 2-oxoisovalerate dehydrogenase E1 component subunit alpha: VDAG_05481; 2-oxoisovalerate dehydrogenase E1 component subunit beta: VDAG_01575.
2-Oxobutanoate <=> 2-(alpha-Hydroxypropyl)thiamine diphosphate. 2-Oxobutanoate + Thiamin diphosphate <=> 2-(alpha-Hydroxypropyl)thiamine diphosphate + CO2 (R10996, EC 1.2.4.4). Catalysed by 2-oxoisovalerate dehydrogenase E1 component subunit alpha: VDAG_05481; 2-oxoisovalerate dehydrogenase E1 component subunit beta: VDAG_01575.
